# Cardiolipin Biosynthesis CL(i-12:0/a-15:0/a-25:0/i-21:0) (SMP0049872, PW050780)

Organism: Homo sapiens
Category: Metabolite Pathway / Disease

## Summary
Cardiolipin (CL) is an important component of the inner mitochondrial membrane where it constitutes about 20% of the total lipid composition. It is essential for the optimal function of numerous enzymes that are involved in mitochondrial energy metabolism. (Wikipedia) Cardiolipin biosynthesis occurs mainly in the mitochondria, but there also exists an alternative synthesis route for CDP-diacylglycerol that takes place in the endoplasmic reticulum. This second route may supplement this pathway. All membrane-localized enzymes are coloured dark green in the image. First, dihydroxyacetone phosphate (or glycerone phosphate) from glycolysis is used by the cytosolic enzyme glycerol-3-phosphate dehydrogenase [NAD(+)] to synthesize sn-glycerol 3-phosphate. Second, the mitochondrial outer membrane enzyme glycerol-3-phosphate acyltransferase esterifies an acyl-group to the sn-1 position of sn-glycerol 3-phosphate to form 1-acyl-sn-glycerol 3-phosphate (lysophosphatidic acid or LPA). Third, the enzyme 1-acyl-sn-glycerol-3-phosphate acyltransferase converts LPA into phosphatidic acid (PA or 1,2-diacyl-sn-glycerol 3-phosphate) by esterifying an acyl-group to the sn-2 position of the glycerol backbone. PA is then transferred to the inner mitochondrial membrane to continue cardiolipin synthesis. Fourth, magnesium-dependent phosphatidate cytidylyltransferase catalyzes the conversion of PA into CDP-diacylglycerol. Fifth, CDP-diacylglycerol--glycerol-3-phosphate 3-phosphatidyltransferase synthesizes phosphatidylglycerophosphate (PGP). Sixth, phosphatidylglycerophosphatase and protein-tyrosine phosphatase dephosphorylates PGP to form phosphatidylglycerol (PG). Last, cardiolipin synthase catalyzes the synthesis of cardiolipin by transferring a phosphatidyl group from a second CDP-diacylglycerol to PG. It requires a divalent metal cation cofactor. Newly synthesized cardiolipins undergo remodeling, a process carried out by the enzyme tafazzin. A mutated tafazzin gene disrupts this post-synthetic remodeling and causes Barth syndrome (BTHS), an X-linked human disease (PMID: 16973164). BTHS patients seem to lack acyl specificity and consequently, many potential cardiolipin species can exist (PMID: 16226238).

## Proteins
Phosphatidate cytidylyltransferase 2 (CDS2, O95674); Cardiolipin synthase (CRLS1, Q9UJA2); CDP-diacylglycerol--glycerol-3-phosphate 3-phosphatidyltransferase, mitochondrial (PGS1, Q32NB8); Glycerol-3-phosphate acyltransferase 1, mitochondrial (GPAM, Q9HCL2); Glycerol-3-phosphate dehydrogenase [NAD(+)], cytoplasmic (GPD1, P21695); Phosphatidylglycerophosphatase and protein-tyrosine phosphatase 1 (PTPMT1, Q8WUK0); 1-acyl-sn-glycerol-3-phosphate acyltransferase epsilon (AGPAT5, Q9NUQ2)

## Metabolites
Anteisopentadecanoyl-CoA; CDP-DG(a-25:0/i-21:0); CDP-DG(i-12:0/a-15:0); CL(i-12:0/a-15:0/a-25:0/i-21:0); Coenzyme A; Cytidine monophosphate; Cytidine triphosphate; Dihydroxyacetone phosphate; Glycerol 3-phosphate; Hydrogen Ion; Isododecanoyl-CoA; LPA(i-12:0/0:0); NAD; NADH; PA(i-12:0/a-15:0); PG(i-12:0/a-15:0); PGP(i-12:0/a-15:0); Phosphate; Pyrophosphate; Water

## Reactions
1. NADH + Dihydroxyacetone phosphate + Hydrogen Ion => NAD + Glycerol 3-phosphate; catalyst: Glycerol-3-phosphate dehydrogenase [NAD(+)], cytoplasmic (GPD1)
2. Isododecanoyl-CoA + Glycerol 3-phosphate => Coenzyme A + LPA(i-12:0/0:0); catalyst: Glycerol-3-phosphate acyltransferase 1, mitochondrial (GPAM)
3. LPA(i-12:0/0:0) + Anteisopentadecanoyl-CoA => Coenzyme A + PA(i-12:0/a-15:0); catalyst: 1-acyl-sn-glycerol-3-phosphate acyltransferase epsilon (AGPAT5)
4. Cytidine triphosphate + PA(i-12:0/a-15:0) => CDP-DG(i-12:0/a-15:0) + Pyrophosphate; catalyst: Phosphatidate cytidylyltransferase 2 (CDS2); EC 2.7.7.41
5. CDP-DG(i-12:0/a-15:0) + Glycerol 3-phosphate => Cytidine monophosphate + PGP(i-12:0/a-15:0); catalyst: CDP-diacylglycerol--glycerol-3-phosphate 3-phosphatidyltransferase, mitochondrial (PGS1); EC 2.7.8.5
6. Water + PGP(i-12:0/a-15:0) => PG(i-12:0/a-15:0) + Phosphate; catalyst: Phosphatidylglycerophosphatase and protein-tyrosine phosphatase 1 (PTPMT1)
7. PG(i-12:0/a-15:0) + CDP-DG(a-25:0/i-21:0) => Cytidine monophosphate + CL(i-12:0/a-15:0/a-25:0/i-21:0); catalyst: Cardiolipin synthase (CRLS1)

## Linked pathways
Glycolysis via Dihydroxyacetone phosphate

## References
PMID 16678169, PMID 21173190, PMID 22409430, PMID 18238778, PMID 16460752, PMID 24549054, PMID 7772607, PMID 14702039, PMID 17974005